Alanine, aspartate and glutamate metabolism in Liberibacter crescens (strain BT-1)
Subsystem of Path2Models BMID000000142436, a genome-scale metabolic model of Liberibacter crescens (strain BT-1). It holds 15 reactions and 14 genes.
The model assigns no subsystems; reactions are grouped by the KEGG pathway of their KEGG reaction, so a group may be only a fragment of its pathway. Arrows are two-way because the pipeline did not curate directions.

1. 5-phosphoribosylamine:diphosphate phospho-alpha-D-ribosyltransferase (glutamate-amidating) (MNXR55597_i), EC 2.4.2.14
   H2O + L-glutamine zwitterion + 5-phosphoribosyl diphosphate ⇌ diphosphate(3-) + 5-phosphonato-D-ribosylaminium(1-) + L-glutamate  (intracellular)
   Genes: B488_03130

2. hydrogen-carbonate:L-glutamine amido-ligase (ADP-forming, carbamate-phosphorylating) (MNXR33037_i), EC 6.3.5.5
   H2O + 2 ATP + L-glutamine zwitterion + bicarbonate ⇌ 2 H(+) + carbamoyl phosphate(2-) + 2 ADP + L-glutamate + phosphate  (intracellular)
   Genes: B488_01310 or B488_01670

3. carbamoyl-phosphate:L-aspartate carbamoyltransferase (MNXR856_i), EC 2.1.3.2
   H(+) + N-carbamoyl-L-aspartate(2-) + phosphate ⇌ carbamoyl phosphate(2-) + L-aspartate(1-)  (intracellular)
   Genes: B488_09550

4. IMP:L-aspartate ligase (GDP-forming) (MNXR54990_i), EC 6.3.4.4
   H(+) + IMP(2-) + L-aspartate(1-) + GTP ⇌ 2 H(+) + GDP(2-) + N(6)-(1,2-dicarboxylatoethyl)-AMP(4-) + phosphate  (intracellular)
   Genes: B488_11750

5. N6-(1,2-dicarboxyethyl)AMP AMP-lyase (fumarate-forming) (MNXR514_i), EC 4.3.2.2
   AMP + fumarate(2-) ⇌ N(6)-(1,2-dicarboxylatoethyl)-AMP(4-)  (intracellular)
   Genes: B488_05360

6. L-Aspartate:2-oxoglutarate aminotransferase (MNXR32641_i), EC 2.6.1.1
   oxaloacetate + L-glutamate ⇌ 2-oxoglutarate + L-aspartate(1-)  (intracellular)
   Genes: B488_11550

7. L-glutamate:NAD+ oxidoreductase (deaminating) (MNXR32818_i), EC 1.4.1.2, 1.4.1.3, 1.4.1.4
   H2O + NAD(+) + L-glutamate ⇌ H(+) + NADH(2-) + NH4(+) + 2-oxoglutarate  (intracellular)
   Genes: B488_12300 or B488_11550

8. L-glutamate:NAD+ oxidoreductase (transaminating) (MNXR31608_i), EC 1.4.1.14
   H(+) + NADH(2-) + 2-oxoglutarate + L-glutamine zwitterion ⇌ NAD(+) + 2 L-glutamate  (intracellular)
   Genes: B488_11550 or B488_12300

9. L-Glutamate:ammonia ligase (ADP-forming) (MNXR32767_i), EC 6.3.1.2
   H(+) + L-glutamine zwitterion + ADP + phosphate ⇌ NH4(+) + ATP + L-glutamate  (intracellular)
   Genes: B488_03790 or B488_03940 or B488_05270

10. L-Glutamine amidohydrolase (MNXR32746_i), EC 1.4.1.13, 1.4.7.1, 3.5.1.2, 3.5.1.38, 4.3.3.6, 6.3.5.4, 6.3.5.5
   H2O + L-glutamine zwitterion ⇌ NH4(+) + L-glutamate  (intracellular)
   Genes: B488_05270 or B488_03790 or B488_03940

11. L-glutamine:D-fructose-6-phosphate isomerase (deaminating) (MNXR37162_i), EC 2.6.1.16
   L-glutamine zwitterion + beta-D-fructofuranose 6-phosphate(2-) ⇌ 2-ammonio-2-deoxy-D-glucopyranose 6-phosphate(1-) + L-glutamate  (intracellular)
   Genes: B488_06870

12. L-Glutamate:NADP+ oxidoreductase (transaminating) (MNXR31609_i), EC 1.4.1.13
   H(+) + 2-oxoglutarate + L-glutamine zwitterion + NADPH ⇌ NADP(+) + 2 L-glutamate  (intracellular)
   Genes: B488_11550 or B488_12300

13. L-Glutamate:NADP+ oxidoreductase (deaminating) (MNXR33333_i), EC 1.4.1.13, 1.4.1.2, 1.4.1.3, 1.4.1.4
   H2O + NADP(+) + L-glutamate ⇌ H(+) + NH4(+) + 2-oxoglutarate + NADPH  (intracellular)
   Genes: B488_11550 or B488_12300

14. L-Citrulline:L-aspartate ligase (AMP-forming) (MNXR783_i), EC 6.3.4.5
   H(+) + diphosphate(3-) + AMP + (N(omega)-L-arginino)succinate(1-) ⇌ L-citrulline zwitterion + ATP + L-aspartate(1-)  (intracellular)
   Genes: B488_10220

15. 2-(Nomega-L-arginino)succinate arginine-lyase (fumarate-forming) (MNXR782_i), EC 4.3.2.1
   L-argininium(1+) + fumarate(2-) ⇌ (N(omega)-L-arginino)succinate(1-)  (intracellular)
   Genes: B488_02110

Genes: B488_03130, B488_05360, B488_11750, B488_01310, B488_01670, B488_09550, B488_11550, B488_10220, B488_02110, B488_12300, B488_03790, B488_03940, B488_05270, B488_06870